Methionine Metabolism in an organism or community that the file does not name
Subsystem of SRR9220006.asm1 (Gibbons-Lab/2021_microbiome_course_data), a genome-scale metabolic model of an organism or community that the file does not name. It holds 27 reactions and 15 genes.
The model file names no subsystems; reactions are grouped by the subsystem or pathway that their identifiers have in BiGG, VMH, KEGG or MetaCyc, so a group may be only a fragment of its pathway.

1. Acireductone dioxygenase, EC 1.13.11.54
   1,2-Dihydroxy-5-(methylthio)pent-1-en-3-one + O2 → 4-Methylthio-2-oxobutanoate + Formate + H+  (cytosol)

2. Methionine transaminase, EC 2.6.1.5, 2.6.1.57
   4-Methylthio-2-oxobutanoate + L-Glutamate ⇌ 2-Oxoglutarate + H+ + L-Methionine  (cytosol)
   Genes: k141_30_32

3. Methionine adenosyltransferase, EC 2.5.1.6
   ATP + H2O + L-Methionine → S-Adenosyl-L-methionine + Phosphate + Diphosphate  (cytosol)
   Genes: k141_27_85

4. Cytosine 5 methyltransferase, EC 2.1.1.37
   S-Adenosyl-L-methionine + Cytosine ⇌ 5-Methylcytosine + S-Adenosyl-L-homocysteine + H+  (cytosol)

5. S-adenosylhomocysteine nucleosidase, EC 3.2.2.9
   S-Adenosyl-L-homocysteine + H2O → Adenine + S-Ribosyl-L-homocysteine  (cytosol)
   Genes: k141_31_334

6. S-ribosylhomocysteine cleavage enzyme, EC 4.4.1.21
   S-Ribosyl-L-homocysteine → 4,5-dihydroxy-2,3-pentanedione + L-Homocysteine  (cytosol)
   Genes: k141_27_20

7. Cystathionine beta synthase, EC 4.2.1.22
   L-Homocysteine + L-Serine → L-Cystathionine + H2O  (cytosol)
   Genes: k141_27_16

8. Cystathionine g lyase, EC 4.4.1.1
   L-Cystathionine + H2O → 2-Oxobutanoate + L-Cysteine + Ammonium  (cytosol)
   Genes: k141_10_58 or k141_27_17 or k141_8_38

9. Metb1 (rev), EC 2.5.1.48
   O Acetyl L homoserine + L-Cysteine ⇌ Acetate + L-Cystathionine + H+  (cytosol)
   Genes: k141_10_58 or k141_27_17

10. HCYSS2
   Acetate + H+ + L-Homocysteine + Sulfite + Oxidized thioredoxin → O Acetyl L homoserine + Reduced thioredoxin + Thiosulfate  (cytosol)
   Genes: k141_27_147

11. O acetylhomoserine  thiol  lyase, EC 2.5.1.49
   O Acetyl L homoserine + Methanethiol → Acetate + H+ + L-Methionine  (cytosol)
   Genes: k141_27_147 or (k141_27_16 and k141_8_38)

12. Methionine g lyase, EC 4.4.1.11
   H2O + L-Methionine → 2-Oxobutanoate + Methanethiol + Ammonium  (cytosol)
   Genes: k141_27_147 or k141_27_17

13. MS_1
   L-Homocysteine + 5 Methyltetrahydropteroyltri L glutamate C25H36N8O12 ⇌ Tetrahydropteroyltri L glutamate C24H34N8O12 + L-Methionine  (cytosol)
   Genes: k141_22_133

14. O acetylhomoserine  thiol  lyase, EC 2.5.1.49
   O Acetyl L homoserine + Hydrogen sulfide → Acetate + H+ + L-Homocysteine  (cytosol)
   Genes: k141_27_147 or k141_27_17 or k141_8_38

15. Homocysteine S-methyltransferase, EC 2.1.1.10
   S-Adenosyl-L-methionine + L-Homocysteine → S-Adenosyl-L-homocysteine + H+ + L-Methionine  (cytosol)
   Genes: k141_33_166

16. Homocysteine Methyltransferase, EC 2.1.1.10
   L-Homocysteine + S-Methyl-L-methionine → H+ + 2 L-Methionine  (cytosol)

17. Methionine synthase, EC 2.1.1.13
   5-Methyltetrahydrofolate + L-Homocysteine → H+ + L-Methionine + 5,6,7,8-Tetrahydrofolate  (cytosol)
   Genes: k141_10_159

18. 5 methyltetrahydropteroyltriglutamate homocysteine S methyltransferase, EC 2.1.1.14
   L-Homocysteine + 5 Methyltetrahydropteroyltri L glutamate C25H36N8O12 → Tetrahydropteroyltri L glutamate C24H34N8O12 + L-Methionine  (cytosol)
   Genes: k141_10_159

19. O succinylhomoserine lyase  H2S, EC 2.5.1.-, 2.5.1.48
   Hydrogen sulfide + O-Succinyl-L-homoserine ⇌ L-Homocysteine + Succinate + H+  (cytosol)
   Genes: k141_10_58 or k141_27_17

20. O-succinylhomoserine lyase (H2S), EC 2.5.1.-, 2.5.1.48
   Hydrogen sulfide + O-Succinyl-L-homoserine ⇌ H+ + L-Homocysteine + Succinate  (cytosol)
   Genes: k141_27_147 or k141_27_17

21. L-methionine-S-oxide reductase, EC 1.8.4.13, 1.8.4.14
   L-Methionine Sulfoxide + Reduced thioredoxin → H2O + L-Methionine + Oxidized thioredoxin  (cytosol)

22. L-methionine-R-sulfoxide reductase, EC 1.8.4.14
   L-methionine-R-sulfoxide + Reduced thioredoxin → H2O + L-Methionine + Oxidized thioredoxin  (cytosol)

23. Cystathionine b-lyase, EC 4.4.1.8
   L-Cystathionine + H2O → L-Homocysteine + Ammonium + Pyruvate  (cytosol)
   Genes: k141_10_4 or k141_10_58 or k141_27_17 or k141_7_53

24. O-succinylhomoserine lyase (L-cysteine), EC 2.5.1.48
   L-Cysteine + O-Succinyl-L-homoserine → L-Cystathionine + H+ + Succinate  (cytosol)
   Genes: k141_10_58 or k141_27_147 or k141_27_17 or k141_8_38

25. Homoserine O trans acetylase, EC 2.3.1.31
   Acetyl-CoA + L-Homoserine → O Acetyl L homoserine + CoA  (cytosol)
   Genes: k141_27_147 or k141_34_44

26. Homoserine O-succinyltransferase, EC 2.3.1.46
   L-Homoserine + Succinyl-CoA → CoA + O-Succinyl-L-homoserine  (cytosol)
   Genes: k141_34_44

27. O succinylhomoserine lyase  elimination   reversible, EC 2.5.1.48, 4.2.99.9
   H2O + O-Succinyl-L-homoserine → 2-Oxobutanoate + H+ + Ammonium + Succinate  (cytosol)
   Genes: k141_10_58 or k141_27_17